bin_007 (David-Lee86/min-com-choc): lipid IVA biosynthesis (P. putida)
Organism: an organism or community that the file does not name
6 reactions and 7 genes.

1. RXN-20789
   UDP-N-acetyl-α-D-glucosamine + a (3R)-3-hydroxydecanoyl-[acp] => UDP-3-O-[(3R)-3-hydroxydecanoyl]-N-acetyl-α-D-glucosamine + a soluble [acyl-carrier protein]  (cytosol)
   Genes: bin_007_contig27_299951_300604_+

2. RXN-20788
   UDP-3-O-[(3R)-3-hydroxydecanoyl]-N-acetyl-α-D-glucosamine + H2O => UDP-3-O-[(3R)-3-hydroxydecanoyl]-α-D-glucosamine + acetate  (cytosol)
   Genes: bin_007_contig6_142997_143917_-

3. RXN-20787
   a (3R)-3-hydroxydodecanoyl-[acp] + UDP-3-O-[(3R)-3-hydroxydecanoyl]-α-D-glucosamine => UDP-2-N-[(3R)-3-hydroxydodecanoyl]-3-O-[(3R)-3-hydroxydecanoyl]-α-D-glucosamine + a soluble [acyl-carrier protein] + H+  (cytosol)
   Genes: bin_007_contig27_298330_299349_+

4. RXN-20786
   UDP-2-N-[(3R)-3-hydroxydodecanoyl]-3-O-[(3R)-3-hydroxydecanoyl]-α-D-glucosamine + H2O => lipid X (P. putida) + UMP + 2 H+  (cytosol)
   Genes: bin_007_contig26_39290_40018_-

5. RXN-20785
   lipid X (P. putida) + UDP-2-N-[(3R)-3-hydroxydodecanoyl]-3-O-[(3R)-3-hydroxydecanoyl]-α-D-glucosamine => lipid A disaccharide (P. putida) + UDP + H+  (cytosol)
   Genes: (bin_007_contig27_301464_301994_+) or (bin_007_contig27_300734_301534_+)

6. RXN-20784
   lipid A disaccharide (P. putida) + ATP => lipid IVA (P. putida) + ADP + H+  (cytosol)
   Genes: bin_007_contig12_14299_15312_+